Membrane Lipid Metabolism in an organism or community that the file does not name
Subsystem of JX_bin_12_pep (JianfengLiu1/Biohydrogen_GEMs_iMeta), a genome-scale metabolic model of an organism or community that the file does not name. It holds 40 reactions and 8 genes.
The model file names no subsystems; reactions are grouped by the subsystem or pathway that their identifiers have in BiGG, VMH, KEGG or MetaCyc, so a group may be only a fragment of its pathway.

1. Acyl-CoA dehydrogenase (dodecanoyl-CoA), EC 1.3.3.6, 1.3.8.7, 1.3.8.8, 1.3.99.-, 1.3.99.3
   Dodecanoyl-CoA (n-C12:0CoA) + FAD <-> Trans-Dodec-2-enoyl-CoA + FADH2  (cytosol)
   Rhea 31039, 31040; KEGG R03857; MetaNetX MNXR95299

2. 3-hydroxyacyl-CoA dehydratase (3-hydroxydodecanoyl-CoA), EC 4.2.1.17, 4.2.1.74
   (S)-3-Hydroxydodecanoyl-CoA <-> Trans-Dodec-2-enoyl-CoA + H2O  (cytosol)
   Genes: JX_bin_12_GM001467
   Rhea 31075, 31076; KEGG R04170; MetaNetX MNXR97890

3. Acyl-CoA dehydrogenase (octadecanoyl-CoA)
   FAD + Stearoyl-CoA (n-C18:0CoA) <-> FADH2 + Trans-Octadec-2-enoyl-CoA  (cytosol)
   Rhea 40843, 40844; MetaNetX MNXR95317

4. 3-cis-2-trans-enoyl-CoA isomerase, EC 5.3.3.8
   Octadecenoyl-CoA (n-C18:1CoA) <-> Trans-Octadec-2-enoyl-CoA  (cytosol)
   Genes: JX_bin_12_GM001467
   MetaNetX MNXR96942

5. 3-hydroxyacyl-CoA dehydratase (3-hydroxyoctadecanoyl-CoA), EC 4.2.1.134, 4.2.1.17
   (S)-3-Hydroxyoctadecanoyl-CoA <-> H2O + Trans-Octadec-2-enoyl-CoA  (cytosol)
   Genes: JX_bin_12_GM001467
   MetaNetX MNXR97893

6. 3-cis-2-trans-enoyl-CoA isomerase, EC 5.3.3.8
   Tetradecenoyl-CoA (n-C14:1CoA) <-> Trans-Tetradec-2-enoyl-CoA  (cytosol)
   Genes: JX_bin_12_GM001467
   MetaNetX MNXR96940

7. 3-hydroxyacyl-CoA dehydratase (3-hydroxytetradecanoyl-CoA), EC 4.2.1.17, 4.2.1.74
   (S)-3-Hydroxytetradecanoyl-CoA <-> H2O + Trans-Tetradec-2-enoyl-CoA  (cytosol)
   Genes: JX_bin_12_GM000012 or JX_bin_12_GM001467
   Rhea 31171, 31172; KEGG R04740; MetaNetX MNXR97891

8. 3-cis-2-trans-enoyl-CoA isomerase, EC 5.3.3.8
   Hexadecenoyl-CoA (n-C16:1CoA) <-> Trans-Hexadec-2-enoyl-CoA  (cytosol)
   Genes: JX_bin_12_GM001467
   MetaNetX MNXR96941

9. 3-hydroxyacyl-CoA dehydratase (3-hydroxyhexadecanoyl-CoA), EC 4.2.1.17, 4.2.1.74
   (S)-3-Hydroxyhexadecanoyl-CoA <-> H2O + Trans-Hexadec-2-enoyl-CoA  (cytosol)
   Genes: JX_bin_12_GM000012 or JX_bin_12_GM001467
   Rhea 31163, 31164; KEGG R04738; MetaNetX MNXR97892

10. 3-ketoacyl-CoA thiolase
   3-Oxodecanoyl-CoA + CoA -> Acetyl-CoA + Octanoyl-CoA (n-C8:0CoA)  (cytosol)

11. Acetyl-CoA C-acetyltransferase, EC 2.3.1.9
   2 Acetyl-CoA <-> Acetoacetyl-CoA + CoA  (cytosol)
   Genes: JX_bin_12_GM000447 or JX_bin_12_GM001034
   Rhea 21036, 21037; KEGG R00238; MetaNetX MNXR95194

12. 3-hydroxyacyl-CoA dehydrogenase (acetoacetyl-CoA), EC 1.1.1.35
   Acetoacetyl-CoA + H+ + NADH <-> (S)-3-Hydroxybutanoyl-CoA + NAD+  (cytosol)
   Genes: JX_bin_12_GM001466
   Rhea 30799, 30800; KEGG R01975; MetaNetX MNXR100541

13. 3-hydroxyacyl-CoA dehydratase (3-hydroxybutanoyl-CoA), EC 4.2.1.150, 4.2.1.17, 4.2.1.55
   (S)-3-Hydroxybutanoyl-CoA <-> Crotonoyl-CoA + H2O  (cytosol)
   Genes: JX_bin_12_GM001467
   Rhea 26558, 26559; KEGG R03026; MetaNetX MNXR97883

14. Acyl-CoA dehydrogenase (butanoyl-CoA)
   Crotonoyl-CoA + FADH2 -> Butanoyl-CoA + FAD  (cytosol)
   Genes: JX_bin_12_GM000426

15. Acetyl-CoA C-acyltransferase (butanoyl-CoA) (r), EC 2.3.1.16, 2.3.1.9
   Acetyl-CoA + Butanoyl-CoA <-> 3-Oxohexanoyl-CoA + CoA  (cytosol)
   Genes: JX_bin_12_GM000447
   Rhea 31111, 31112; KEGG R01177; MetaNetX MNXR95196

16. 3-hydroxyacyl-CoA dehydrogenase (3-oxohexanoyl-CoA), EC 1.1.1.211, 1.1.1.35
   3-Oxohexanoyl-CoA + H+ + NADH <-> (S)-3-Hydroxyhexanoyl-CoA + NAD+  (cytosol)
   Genes: JX_bin_12_GM001466
   Rhea 31143, 31144; KEGG R04748; MetaNetX MNXR100543

17. 3-hydroxyacyl-CoA dehydratase (3-hydroxyhexanoyl-CoA), EC 4.2.1.17, 4.2.1.74
   (S)-3-Hydroxyhexanoyl-CoA <-> H2O + Trans-Hex-2-enoyl-CoA  (cytosol)
   Genes: JX_bin_12_GM000012 or JX_bin_12_GM001467
   Rhea 30547, 30548; KEGG R04749; MetaNetX MNXR97886

18. 3-hydroxyacyl-CoA dehydrogenase (3-oxohexanoyl-CoA), EC 1.1.1.211, 1.1.1.35
   (S)-3-Hydroxyhexanoyl-CoA + NAD+ -> 3-Oxohexanoyl-CoA + H+ + NADH  (cytosol)
   Rhea 31143, 31144; KEGG R04748; MetaNetX MNXR100543

19. Acyl-CoA dehydrogenase (butanoyl-CoA), EC 1.3.3.6, 1.3.8.1, 1.3.8.7, 1.3.99.-, 1.3.99.3
   Butanoyl-CoA + FAD -> Crotonoyl-CoA + FADH2  (cytosol)
   Rhea 24004, 24005; KEGG R01175; MetaNetX MNXR95302

20. 3-hydroxyacyl-CoA dehydrogenase (acetoacetyl-CoA), EC 1.1.1.35
   (S)-3-Hydroxybutanoyl-CoA + NAD+ -> Acetoacetyl-CoA + H+ + NADH  (cytosol)
   Genes: JX_bin_12_GM001466
   Rhea 30799, 30800; KEGG R01975; MetaNetX MNXR100541

21. Acetyl-CoA C-acyltransferase (hexanoyl-CoA) (r), EC 2.3.1.9
   Acetyl-CoA + Hexanoyl-CoA (n-C6:0CoA) <-> 3-Oxooctanoyl-CoA + CoA  (cytosol)
   Genes: JX_bin_12_GM000447
   MetaNetX MNXR95197

22. 3-hydroxyacyl-CoA dehydrogenase (3-oxooctanoyl-CoA), EC 1.1.1.211, 1.1.1.35
   3-Oxooctanoyl-CoA + H+ + NADH <-> (S)-3-Hydroxyoctanoyl-CoA + NAD+  (cytosol)
   Genes: JX_bin_12_GM001466
   Rhea 31195, 31196; KEGG R04745; MetaNetX MNXR100544

23. 3-hydroxyacyl-CoA dehydratase (3-hydroxyoctanoyl-CoA), EC 4.2.1.17, 4.2.1.74
   (S)-3-Hydroxyoctanoyl-CoA <-> H2O + Trans-Oct-2-enoyl-CoA  (cytosol)
   Genes: JX_bin_12_GM000012 or JX_bin_12_GM001467
   Rhea 31199, 31200; KEGG R04746; MetaNetX MNXR97888

24. Acetyl-CoA C-acyltransferase (octanoyl-CoA) (r), EC 2.3.1.16, 2.3.1.9
   Acetyl-CoA + Octanoyl-CoA (n-C8:0CoA) <-> 3-Oxodecanoyl-CoA + CoA  (cytosol)
   Genes: JX_bin_12_GM000447
   Rhea 31087, 31088; KEGG R03778; MetaNetX MNXR95198

25. 3-hydroxyacyl-CoA dehydrogenase (3-oxodecanoyl-CoA), EC 1.1.1.211, 1.1.1.35
   3-Oxodecanoyl-CoA + H+ + NADH <-> (S)-3-Hydroxydecanoyl-CoA + NAD+  (cytosol)
   Genes: JX_bin_12_GM001466
   Rhea 31187, 31188; KEGG R04743; MetaNetX MNXR100545

26. 3-hydroxyacyl-CoA dehydratase (3-hydroxydecanoyl-CoA), EC 4.2.1.17, 4.2.1.74
   (S)-3-Hydroxydecanoyl-CoA <-> Trans-Dec-2-enoyl-CoA + H2O  (cytosol)
   Genes: JX_bin_12_GM000012 or JX_bin_12_GM001467
   Rhea 31191, 31192; KEGG R04744; MetaNetX MNXR97889

27. 3-hydroxyacyl-CoA dehydrogenase (3-oxodecanoyl-CoA), EC 1.1.1.211, 1.1.1.35
   (S)-3-Hydroxydecanoyl-CoA + NAD+ -> 3-Oxodecanoyl-CoA + H+ + NADH  (cytosol)
   Rhea 31187, 31188; KEGG R04743; MetaNetX MNXR100545

28. Acetyl-CoA C-acyltransferase (decanoyl-CoA) (r), EC 2.3.1.9
   Acetyl-CoA + Decanoyl-CoA (n-C10:0CoA) <-> 3-Oxododecanoyl-CoA + CoA  (cytosol)
   Genes: JX_bin_12_GM000447
   MetaNetX MNXR95199

29. 3-hydroxyacyl-CoA dehydrogenase (3-oxododecanoyl-CoA), EC 1.1.1.211, 1.1.1.35
   3-Oxododecanoyl-CoA + H+ + NADH <-> (S)-3-Hydroxydodecanoyl-CoA + NAD+  (cytosol)
   Genes: JX_bin_12_GM001466
   Rhea 31179, 31180; KEGG R04741; MetaNetX MNXR100546

30. Acetyl-CoA C-acyltransferase (dodecanoyl-CoA) (r), EC 2.3.1.16, 2.3.1.9
   Acetyl-CoA + Dodecanoyl-CoA (n-C12:0CoA) <-> 3-Oxotetradecanoyl-CoA + CoA  (cytosol)
   Genes: JX_bin_12_GM000447
   Rhea 31091, 31092; KEGG R03858; MetaNetX MNXR95201

31. 3-hydroxyacyl-CoA dehydrogenase (3-oxotetradecanoyl-CoA), EC 1.1.1.211, 1.1.1.35
   3-Oxotetradecanoyl-CoA + H+ + NADH <-> (S)-3-Hydroxytetradecanoyl-CoA + NAD+  (cytosol)
   Genes: JX_bin_12_GM001466
   Rhea 31167, 31168; KEGG R04739; MetaNetX MNXR100547

32. Acetyl-CoA C-acyltransferase (tetradecanoyl-CoA) (r), EC 2.3.1.155, 2.3.1.16, 2.3.1.9
   Acetyl-CoA + Tetradecanoyl-CoA (n-C14:0CoA) <-> 3-Oxohexadecanoyl-CoA + CoA  (cytosol)
   Genes: JX_bin_12_GM000447
   Rhea 18161, 18162; KEGG R03991; MetaNetX MNXR95203

33. 3-hydroxyacyl-CoA dehydrogenase (3-oxohexadecanoyl-CoA), EC 1.1.1.211, 1.1.1.35
   3-Oxohexadecanoyl-CoA + H+ + NADH <-> (S)-3-Hydroxyhexadecanoyl-CoA + NAD+  (cytosol)
   Genes: JX_bin_12_GM001466
   Rhea 31159, 31160; KEGG R04737; MetaNetX MNXR100548

34. Acetyl-CoA acyltransferase (hexadecanoyl-CoA), (r)
   3-Oxooctadecanoyl-CoA + CoA <-> Acetyl-CoA + Palmitoyl-CoA (n-C16:0CoA)  (cytosol)
   Genes: JX_bin_12_GM000447
   Rhea 35279, 35280; MetaNetX MNXR95204

35. Acetyl-CoA carboxylase, EC 6.4.1.2
   Acetyl-CoA + ATP + Bicarbonate -> ADP + H+ + Malonyl CoA + Phosphate  (cytosol)
   Genes: JX_bin_12_GM001418 or JX_bin_12_GM001708
   Rhea 11308, 11309; KEGG R00742; MetaNetX MNXR95219

36. Acetyl-CoA C-acyltransferase (3-oxovaleryl-CoA)
   Acetyl-CoA + Propanoyl-CoA <-> 3-Ocopentanoyl-CoA + CoA  (cytosol)
   Genes: JX_bin_12_GM000447
   MetaNetX MNXR105195

37. 3-hydroxyacyl-CoA dehydrogenase (3-hydroxyacyl-CoA dehydrogenase (3-oxovaleryl-CoA))
   3-Ocopentanoyl-CoA + H+ + NADH <-> 3-Hydroxypentoyl-CoA + NAD+  (cytosol)
   Genes: JX_bin_12_GM001466
   MetaNetX MNXR100745

38. 3-hydroxyacyl-CoA dehydratase (3-hydroxypentanoyl-CoA)
   3-Hydroxypentoyl-CoA <-> H2O + Pent-2-enoyl-CoA  (cytosol)
   Genes: JX_bin_12_GM001467
   MetaNetX MNXR105198

39. 3-hydroxyacyl-CoA dehydrogenase (3-oxooctadecanoyl-CoA), peroxisomal, EC 1.1.1.35
   3-Oxooctadecanoyl-CoA + H+ + NADH <-> (S)-3-Hydroxyoctadecanoyl-CoA + NAD+  (cytosol)
   Genes: JX_bin_12_GM001466
   MetaNetX MNXR100549

40. 3-hydroxyacyl-CoA dehydrogenase (3-oxooctadecanoyl-CoA), EC 1.1.1.35
   (S)-3-Hydroxyoctadecanoyl-CoA + NAD+ -> 3-Oxooctadecanoyl-CoA + H+ + NADH  (cytosol)
   Genes: JX_bin_12_GM001467
   MetaNetX MNXR100549